# Cardiolipin Biosynthesis CL(i-12:0/16:0/i-22:0/25:0) (SMP0235378)

Organism: Homo sapiens
Category: Metabolite Pathway / Metabolic

## Description
Cardiolipin (CL) is an important component of the inner mitochondrial membrane where it constitutes about 20% of the total lipid composition. It is essential for the optimal function of numerous enzymes that are involved in mitochondrial energy metabolism (Wikipedia). Cardiolipin biosynthesis occurs mainly in the mitochondria, but there also exists an alternative synthesis route for CDP-diacylglycerol that takes place in the endoplasmic reticulum. This second route may supplement this pathway. All membrane-localized enzymes are coloured dark green in the image. First, dihydroxyacetone phosphate (or glycerone phosphate) from glycolysis is used by the cytosolic enzyme glycerol-3-phosphate dehydrogenase [NAD(+)] to synthesize sn-glycerol 3-phosphate. Second, the mitochondrial outer membrane enzyme glycerol-3-phosphate acyltransferase esterifies an acyl-group to the sn-1 position of sn-glycerol 3-phosphate to form 1-acyl-sn-glycerol 3-phosphate (lysophosphatidic acid or LPA). Third, the enzyme 1-acyl-sn-glycerol-3-phosphate acyltransferase converts LPA into phosphatidic acid (PA or 1,2-diacyl-sn-glycerol 3-phosphate) by esterifying an acyl-group to the sn-2 position of the glycerol backbone. PA is then transferred to the inner mitochondrial membrane to continue cardiolipin synthesis. Fourth, magnesium-dependent phosphatidate cytidylyltransferase catalyzes the conversion of PA into CDP-diacylglycerol. Fifth, CDP-diacylglycerol--glycerol-3-phosphate 3-phosphatidyltransferase synthesizes phosphatidylglycerophosphate (PGP). Sixth, phosphatidylglycerophosphatase and protein-tyrosine phosphatase dephosphorylates PGP to form phosphatidylglycerol (PG). Last, cardiolipin synthase catalyzes the synthesis of cardiolipin by transferring a phosphatidyl group from a second CDP-diacylglycerol to PG. It requires a divalent metal cation cofactor.

## Reactions among these elements
1. Dihydroxyacetone phosphate + NADH => Glycerol 3-phosphate + NAD; enzyme: Glycerol-3-phosphate dehydrogenase [NAD(+)], cytoplasmic (GPD1)
2. Isododecanoyl-CoA + Glycerol 3-phosphate => Coenzyme A + LysoPA(i-12:0/0:0); enzyme: Glycerol-3-phosphate acyltransferase (GPAM)

## Proteins
Glycerol-3-phosphate dehydrogenase [NAD(+)], cytoplasmic (GPD1, P21695); 1-Acyl-sn-glycerol-3-phosphate acyltransferase epsilon (AGPAT5, Q9NUQ2); Phosphatidate cytidylyltransferase 2 (CDS2, O95674); CDP-diacylglycerol--glycerol-3-phosphate 3-phosphatidyltransferase, mitochondrial (PGS1, Q32NB8); Phosphatidylglycerophosphatase and protein-tyrosine phosphatase 1 (PTPMT1, Q8WUK0); Cardiolipin synthase (CRLS1, Q9UJA2); Glycerol-3-phosphate acyltransferase

## Genes in the diagram
GPAM

## Metabolites
Coenzyme A; Cytidine monophosphate; Cytidine triphosphate; Dihydroxyacetone phosphate; Glycerol 3-phosphate; Hydrogen Ion; Isododecanoyl-CoA; LysoPA(i-12:0/0:0); NAD; NADH; PG(16:0/16:0); Phosphate; Pyrophosphate; Water

## References
PMID 16678169, PMID 21173190, PMID 22409430, PMID 16460752, PMID 24549054, PMID 7772607, PMID 14702039, PMID 17974005